One subsystem of iPN730_A (itsamit/Lachancea-kluyveri), a genome-scale metabolic model of an organism or community that the file does not name: 10 reactions.
The model file names no subsystems; reactions are grouped by the subsystem or pathway that their identifiers have in BiGG, VMH, KEGG or MetaCyc, so a group may be only a fragment of its pathway.

1. 6 phospho D glucono 1 5 lactone endoplasmic reticular transport via diffusion
   6 phospho D glucono 1 5 lactone [cytosol] <=> 6 phospho D glucono 1 5 lactone [endoplasmic_Reticulum]

2. dolichol phosphate endoplasmic reticular transport via proton symport
   Dolichyl_phosphate [cytosol] + H plus [cytosol] <=> Dolichyl_phosphate [endoplasmic_Reticulum] + H plus [endoplasmic_Reticulum]

3. glucose 6 phosphate endoplasmic reticular transport via diffusion
   D glucose 6 phosphate [cytosol] <=> D glucose 6 phosphate [endoplasmic_Reticulum]

4. H2O endoplasmic reticulum transport
   H2O [cytosol] <=> H2O [endoplasmic_Reticulum]

5. mannan endoplasmic reticulum transport via diffusion
   Mannan [cytosol] <=> Mannan [endoplasmic_Reticulum]

6. O2 transport endoplasmic reticulum
   O2 [extra_organism] <=> O2 [endoplasmic_Reticulum]

7. Squalene 2 3 epoxide endoplamic reticular transport
   Squalene 2 3 oxide [endoplasmic_Reticulum] <=> Squalene 2 3 oxide [cytosol]

8. squalene endoplamic reticular transport
   Supraene [cytosol] <=> Supraene [endoplasmic_Reticulum]

9. Ergosterol ER transport
   Ergosterol [endoplasmic_Reticulum] <=> Ergosterol [cytosol]

10. ERGTETROL ER transport for Ergosterol biosynthesis
   5 7 22 2428 Ergostatetraenol [cytosol] <=> 5 7 22 2428 Ergostatetraenol [endoplasmic_Reticulum]

Subsystem: Transport, Endoplasmic Reticular